One subsystem of 1496.3125.PATRIC.KEGGprot.bhi (csbl/cdifficile_diet_interactions), a genome-scale metabolic model of an organism or community that the file does not name: 4 reactions and 8 genes.
The model file names no subsystems; reactions are grouped by the subsystem or pathway that their identifiers have in BiGG, VMH, KEGG or MetaCyc, so a group may be only a fragment of its pathway.
Identifiers like cdc:CD196_2518 are KEGG genes, often of other species, which seem to stand in for this genome's matching genes.

reaction | equation | compartment | EC | gene rule | PMID
3-hydroxy-5-oxohexanoyl-CoA:acetate CoA-transferase | 3-Hydroxy-5-oxohexanoate + Acetyl-CoA <=> 3-Hydroxy-5-oxohexanoyl-CoA + Acetate | cytosol | 2.8.3.-, 2.8.3.8 | cdc:CD196_2518 or cdc:CD196_2519 | -
4-Hydroxybenzoate Carboxy-Lyase (Phenol-Forming) | 4-Hydroxybenzoate + H+ => Phenol + CO2 | cytosol | 4.1.1.61 | din:Selin_2041 | -
Nitrile aminohydrolase | Cyanobenzene + 2 H2O <=> NH3 + Benzoate | cytosol | 3.5.5.1 | lrs:PX52LOC_04805 or cdc:CD196_2686 | -
Acylamide aminohydrolase | Benzamide + H2O => NH3 + Benzoate | cytosol | 3.5.1.4 | vei:Veis_0353 or fbt:D770_25305 or lagg:B0E33_10030 | -

Subsystem: Aminobenzoate degradation